1496.32583.PATRIC.KEGGprot.bhi (csbl/cdifficile_diet_interactions): Nicotinate and nicotinamide metabolism
Organism: an organism or community that the file does not name
16 reactions and 21 genes.
The model file names no subsystems; reactions are grouped by the subsystem or pathway that their identifiers have in BiGG, VMH, KEGG or MetaCyc, so a group may be only a fragment of its pathway.
Gene identifiers with a prefix, such as cdf:CD630_23710, appear to be sequence matches in KEGG and can belong to other species.

1. L-Aspartate Oxidase, EC 1.4.3.16
   O2 + L-Aspartate -> Iminoaspartate + H2O2  (cytosol)
   Genes: cdf:CD630_23710

2. Quinolinate Synthase, EC 2.5.1.72
   Glycerone-phosphate + Iminoaspartate -> 2 H2O + Phosphate + H+ + Quinolinate  (cytosol)
   Genes: cdf:CD630_23720

3. Nad(+) Synthetase, EC 6.3.1.5, 6.3.5.1
   Deamido-NAD + ATP + NH3 -> NAD + PPi + AMP + 2 H+  (cytosol)
   Genes: cdf:CD630_07940

4. Maleamate Amidohydrolase, EC 3.5.1.107
   Maleate + NH3 <-> Maleamate + H2O  (cytosol)
   Genes: mhyd:GTQ55_10270

5. Rxnbwi-19.X, EC 2.7.1.23
   ATP + NAD <-> NADP + ADP + H+  (cytosol)
   Genes: cdf:CD630_10490

6. Nicotinate Phosphoribosyltransferase, EC 2.4.2.11
   Nicotinate ribonucleotide + PPi <-> Niacin + PRPP  (cytosol)
   Genes: aaxa:NCTC10138_01451 or cdf:CD630_35430

7. Nicotinamidase, EC 3.5.1.19, 3.5.1.4
   Nicotinamide + H2O <-> NH3 + Niacin  (cytosol)
   Genes: kpf:IX53_06260 or gfe:Gferi_26155

8. Nicotinate D-ribonucleoside:orthophosphate ribosyltransferase, EC 2.4.2.1
   Nicotinate D-ribonucleoside + Phosphate <-> H+ + Niacin + Ribose 1-phosphate  (cytosol)
   Genes: ols:Olsu_1422 or cdc:CD196_1084

9. nicotinate:NADP+ 6-oxidoreductase (hydroxylating), EC 1.17.1.5
   H2O + NADP + Niacin <-> 6-Hydroxynicotinate + NADPH + H+  (cytosol)
   Genes: dor:Desor_1381

10. N-Ribosylnicotinamide:orthophosphate ribosyltransferase, EC 2.4.2.1
   Phosphate + N-Ribosylnicotinamide <-> H+ + Nicotinamide + Ribose 1-phosphate  (cytosol)
   Genes: ols:Olsu_1422 or cdc:CD196_1084

11. Nicotinamide-D-ribonucleotide amidohydrolase, EC 3.5.1.42
   Nicotinamide ribonucleotide + H2O <-> NH3 + Nicotinate ribonucleotide  (cytosol)
   Genes: cdf:CD630_14090

12. Nicotinate D-ribonucleotide phosphohydrolase, EC 3.1.3.5
   H2O + Nicotinate ribonucleotide -> Nicotinate D-ribonucleoside + Phosphate  (cytosol)
   Genes: beo:BEH_06365 or cdf:CD630_25370 or pdh:B9T62_01610 or emt:CPZ25_014430 or csh:Closa_3590 or pib:BBD41_29180

13. Nicotinamide ribonucleotide phosphohydrolase, EC 3.1.3.5
   H2O + Nicotinamide ribonucleotide <-> N-Ribosylnicotinamide + Phosphate  (cytosol)
   Genes: beo:BEH_06365 or cdf:CD630_25370 or pdh:B9T62_01610 or emt:CPZ25_014430 or csh:Closa_3590 or pib:BBD41_29180

14. N-ribosylnicotinamide ribohydrolase, EC 3.2.2.-, 3.2.2.1
   H2O + N-Ribosylnicotinamide -> beta-D-Ribofuranose + H+ + Nicotinamide  (cytosol)
   Genes: cdc:CD196_1605

15. ATP:N-ribosylnicotinamide 5'-phosphotransferase, EC 2.7.1.22
   ATP + N-Ribosylnicotinamide <-> ADP + H+ + Nicotinamide ribonucleotide  (cytosol)
   Genes: smf:Smon_0517

16. ATP:nicotinamide-nucleotide adenylyltransferase, EC 2.7.7.1, 2.7.7.18
   ATP + Nicotinamide ribonucleotide <-> NAD + PPi  (cytosol)